Pathway: Biosynthesis of nucleotide sugars - Rhizobium gallicum bv. gallicum
KEGG pathway rga01250
Organism: Rhizobium gallicum bv. gallicum (Prokaryotes > Bacteria > Alphaproteobacteria > Rhizobium)
Genes are placed on KEGG's reference pathway by orthology. The organism may not use every step.
Class: Pathway map

UDP-MurNAc biosynthesis, Fru-6P => UDP-MurNAc (module M00995, complete in this genome):
1) D-Fructose 6-phosphate => D-Glucosamine 6-phosphate. L-Glutamine + D-Fructose 6-phosphate <=> L-Glutamate + D-Glucosamine 6-phosphate (R00768, EC 2.6.1.16). Catalysed by glutamine---fructose-6-phosphate transaminase (isomerizing): glmS (RGR602_CH01885), RGR602_CH03925, RGR602_PB00104, nodM (RGR602_PB00179).
2) D-Glucosamine 6-phosphate => alpha-D-Glucosamine 1-phosphate. alpha-D-Glucosamine 1-phosphate <=> D-Glucosamine 6-phosphate (R02060, EC 5.4.2.10). Catalysed by phosphoglucosamine mutase: glmM (RGR602_CH03360).
3) alpha-D-Glucosamine 1-phosphate => N-Acetyl-alpha-D-glucosamine 1-phosphate. Acetyl-CoA + alpha-D-Glucosamine 1-phosphate <=> CoA + N-Acetyl-alpha-D-glucosamine 1-phosphate (R05332, EC 2.3.1.157). Catalysed by bifunctional UDP-N-acetylglucosamine pyrophosphorylase / glucosamine-1-phosphate N-acetyltransferase: glmU (RGR602_CH01884).
4) N-Acetyl-alpha-D-glucosamine 1-phosphate => UDP-N-acetyl-alpha-D-glucosamine. UTP + N-Acetyl-alpha-D-glucosamine 1-phosphate <=> Diphosphate + UDP-N-acetyl-alpha-D-glucosamine (R00416, EC 2.7.7.23). Catalysed by bifunctional UDP-N-acetylglucosamine pyrophosphorylase / glucosamine-1-phosphate N-acetyltransferase: glmU.
5) UDP-N-acetyl-alpha-D-glucosamine => UDP-N-acetyl-3-(1-carboxyvinyl)-D-glucosamine. Phosphoenolpyruvate + UDP-N-acetyl-alpha-D-glucosamine <=> UDP-N-acetyl-3-(1-carboxyvinyl)-D-glucosamine + Orthophosphate (R00660, EC 2.5.1.7). Catalysed by UDP-N-acetylglucosamine 1-carboxyvinyltransferase: murA-1 (RGR602_CH00626), murA-2 (RGR602_PC01080).
6) UDP-N-acetyl-3-(1-carboxyvinyl)-D-glucosamine => UDP-N-acetylmuramate. UDP-N-acetylmuramate + NAD+ <=> UDP-N-acetyl-3-(1-carboxyvinyl)-D-glucosamine + NADH + H+ (R03191, EC 1.3.1.98). Catalysed by UDP-N-acetylmuramate dehydrogenase: murB-1 (RGR602_CH02494), murB-2 (RGR602_PC01081). Alternatively: UDP-N-acetylmuramate + NADP+ <=> UDP-N-acetyl-3-(1-carboxyvinyl)-D-glucosamine + NADPH + H+ (R03192, EC 1.3.1.98). Catalysed by UDP-N-acetylmuramate dehydrogenase: murB-1, murB-2.

dTDP-L-Rha biosynthesis, Glc-1P => dTDP-L-Rha (module M00793, complete in this genome):
1) D-Glucose 1-phosphate => dTDP-glucose. dTTP + D-Glucose 1-phosphate <=> Diphosphate + dTDP-glucose (R02328, EC 2.7.7.24). Catalysed by glucose-1-phosphate thymidylyltransferase: rmlA (RGR602_CH01753).
2) dTDP-glucose => dTDP-4-oxo-6-deoxy-D-glucose. dTDP-glucose <=> dTDP-4-oxo-6-deoxy-D-glucose + H2O (R06513, EC 4.2.1.46). Catalysed by dTDP-glucose 4,6-dehydratase: rfbB (RGR602_CH01755).
3) dTDP-4-oxo-6-deoxy-D-glucose <=> dTDP-4-dehydro-beta-L-rhamnose (R06514, EC 5.1.3.13). Catalysed by dTDP-4-dehydrorhamnose 3,5-epimerase: rfbC (RGR602_CH01756), rmlC (RGR602_PC01321).
4) dTDP-4-dehydro-beta-L-rhamnose => dTDP-L-rhamnose. dTDP-L-rhamnose + NADP+ <=> dTDP-4-dehydro-beta-L-rhamnose + NADPH + H+ (R02777, EC 1.1.1.133). Catalysed by dTDP-4-dehydrorhamnose reductase: rfbD (RGR602_CH01754).

UDP-Glc biosynthesis, Glc => UDP-Glc (module M00549, complete in this genome):
1) alpha-D-Glucose => alpha-D-Glucose 6-phosphate. ATP + alpha-D-Glucose <=> ADP + alpha-D-Glucose 6-phosphate (R01786, EC 2.7.1.2). Catalysed by glucokinase: glk (RGR602_CH00193); glucokinase: RGR602_PC00505.
2) alpha-D-Glucose 6-phosphate => D-Glucose 1-phosphate. D-Glucose 1-phosphate <=> alpha-D-Glucose 6-phosphate (R00959, EC 5.4.2.2). Catalysed by phosphoglucomutase: pgm (RGR602_CH03500).
3) D-Glucose 1-phosphate => UDP-glucose. UTP + D-Glucose 1-phosphate <=> Diphosphate + UDP-glucose (R00289, EC 2.7.7.9). Catalysed by UTP--glucose-1-phosphate uridylyltransferase: exoN (RGR602_CH03458).

UDP-Xyl/L-Ara biosynthesis, UDP-Glc => UDP-Xyl => UDP-L-Ala (module M00997, complete in this genome):
1) UDP-glucose => UDP-glucuronate. UDP-glucose + H2O + 2 NAD+ <=> UDP-glucuronate + 2 NADH + 2 H+ (R00286, EC 1.1.1.22). Catalysed by UDPglucose 6-dehydrogenase: rkpK (RGR602_CH02982).
2) UDP-glucuronate => UDP-D-xylose. UDP-glucuronate <=> UDP-D-xylose + CO2 (R01384, EC 4.1.1.35). Catalysed by UDP-glucuronate decarboxylase: RGR602_CH01717, RGR602_CH03306.
3) UDP-D-xylose <=> UDP-L-arabinose. UDP-L-arabinose <=> UDP-D-xylose (R01473, EC 5.1.3.5). Catalysed by UDP-arabinose 4-epimerase: exoB-2 (RGR602_CH01718).

CMP-KDO biosynthesis, ribulose-5P => CMP-KDO (module M00063, partly present):
1) D-Ribulose 5-phosphate => D-Arabinose 5-phosphate. D-Arabinose 5-phosphate <=> D-Ribulose 5-phosphate (R01530, EC 5.3.1.13). Catalysed by arabinose-5-phosphate isomerase: RGR602_CH03456.
2) D-Arabinose 5-phosphate => 3-Deoxy-D-manno-octulosonate 8-phosphate. 3-Deoxy-D-manno-octulosonate 8-phosphate + Orthophosphate <=> Phosphoenolpyruvate + D-Arabinose 5-phosphate + H2O (R03254, EC 2.5.1.55). Catalysed by 2-dehydro-3-deoxyphosphooctonate aldolase (KDO 8-P synthase): kdsA (RGR602_CH01823).
3) 3-Deoxy-D-manno-octulosonate 8-phosphate => 3-Deoxy-D-manno-octulosonate. Reaction R03350. No gene is listed for this step.
4) 3-Deoxy-D-manno-octulosonate => CMP-3-deoxy-D-manno-octulosonate. CTP + 3-Deoxy-D-manno-octulosonate <=> Diphosphate + CMP-3-deoxy-D-manno-octulosonate (R03351, EC 2.7.7.38). Catalysed by 3-deoxy-manno-octulosonate cytidylyltransferase (CMP-KDO synthetase): kdsB (RGR602_CH00121).

GDP-D-Rha4N biosynthesis, Fru-6P => GDP-D-Rha4N (module M01006, partly present):
1) D-Fructose 6-phosphate <=> D-Mannose 6-phosphate. Reaction R00772. No gene is listed for this step.
2) D-Mannose 6-phosphate <=> D-Mannose 1-phosphate (R01818, EC 5.4.2.8). Catalysed by phosphomannomutase: noeK (RGR602_CH02980).
3) D-Mannose 1-phosphate => GDP-mannose. GTP + D-Mannose 1-phosphate <=> Diphosphate + GDP-mannose (R00885, EC 2.7.7.13). Catalysed by mannose-1-phosphate guanylyltransferase: RGR602_CH02981.
4) GDP-mannose => GDP-4-dehydro-6-deoxy-D-mannose. Reaction R00888. No gene is listed for this step.
5) GDP-4-dehydro-6-deoxy-D-mannose => GDP-4-amino-4,6-dideoxy-alpha-D-mannose. GDP-4-amino-4,6-dideoxy-alpha-D-mannose + 2-Oxoglutarate <=> GDP-4-dehydro-6-deoxy-D-mannose + L-Glutamate (R10460, EC 2.6.1.102). Catalysed by perosamine synthetase: RGR602_PB00121.

UDP-MurNAc biosynthesis, anhMurNAc => UDP-MurNAc (module M00996, partly present):
1) 1,6-Anhydro-N-acetyl-beta-muramate => N-Acetylmuramic acid 6-phosphate. ATP + 1,6-Anhydro-N-acetyl-beta-muramate + H2O <=> ADP + N-Acetylmuramic acid 6-phosphate (R12755, EC 2.7.1.170). Catalysed by anhydro-N-acetylmuramic acid kinase: anmK (RGR602_CH02060).
2) N-Acetylmuramic acid 6-phosphate => N-Acetylmuramate. Reaction R11785. No gene is listed for this step.
3) N-Acetylmuramate => N-Acetylmuramic acid alpha-1-phosphate. N-Acetylmuramate + ATP <=> N-Acetylmuramic acid alpha-1-phosphate + ADP (R11024, EC 2.7.1.221). Catalysed by N-acetylmuramate 1-kinase: RGR602_CH00030.
4) N-Acetylmuramic acid alpha-1-phosphate => UDP-N-acetylmuramate. N-Acetylmuramic acid alpha-1-phosphate + UTP <=> UDP-N-acetylmuramate + Diphosphate (R11025, EC 2.7.7.99). Catalysed by N-acetyl-alpha-D-muramate 1-phosphate uridylyltransferase: RGR602_CH00029.

Further reactions:
* D-Glucose 1-phosphate => CDP-glucose. CTP + D-Glucose 1-phosphate <=> Diphosphate + CDP-glucose (R00956, EC 2.7.7.33). Catalysed by glucose-1-phosphate cytidylyltransferase: rfbF (RGR602_PC01335).
* CDP-3,6-dideoxy-D-glucose <=> CDP-3,6-dideoxy-D-mannose (R04266, EC 5.1.3.10). Catalysed by CDP-paratose 2-epimerase: RGR602_CH03301.
* UDP-N-acetyl-alpha-D-glucosamine => UDP-N-acetyl-2-amino-2-deoxy-D-glucuronate. UDP-N-acetyl-alpha-D-glucosamine + 2 NAD+ + H2O <=> UDP-N-acetyl-2-amino-2-deoxy-D-glucuronate + 2 NADH + 2 H+ (R00421, EC 1.1.1.136). Catalysed by UDP-N-acetyl-D-glucosamine dehydrogenase: RGR602_PC00844.
* UDP-N-acetyl-2-amino-2-deoxy-D-glucuronate => UDP-2-acetamido-2-deoxy-alpha-D-ribo-hex-3-uluronate. UDP-N-acetyl-2-amino-2-deoxy-D-glucuronate + NAD+ <=> UDP-2-acetamido-2-deoxy-alpha-D-ribo-hex-3-uluronate + NADH + H+ (R10140, EC 1.1.1.335). Catalysed by UDP-N-acetyl-2-amino-2-deoxyglucuronate dehydrogenase: RGR602_CH03041.
* N-Acetyl-D-glucosamine => N-Acetyl-D-glucosamine 6-phosphate. ATP + N-Acetyl-D-glucosamine <=> ADP + N-Acetyl-D-glucosamine 6-phosphate (R01201, EC 2.7.1.59). Catalysed by N-acetylglucosamine kinase: RGR602_CH03601.
* UDP-glucuronate <=> UDP-D-galacturonate (R01385, EC 5.1.3.6). Catalysed by UDP-glucuronate 4-epimerase: lpsL (RGR602_CH02983).
* UDP-glucose <=> UDP-alpha-D-galactose (R00291, EC 5.1.3.2). Catalysed by UDP-glucose 4-epimerase: exoB-1 (RGR602_CH00611), exoB-3 (RGR602_CH03980), RGR602_PC01903.
* D-Glucose 1-phosphate => ADP-glucose. ATP + D-Glucose 1-phosphate <=> Diphosphate + ADP-glucose (R00948, EC 2.7.7.27). Catalysed by glucose-1-phosphate adenylyltransferase: glgC (RGR602_CH03498).
* dTDP-6-deoxy-beta-L-talose <=> dTDP-L-rhamnose (R10279, EC 5.1.3.25). Catalysed by dTDP-L-rhamnose 4-epimerase: RGR602_CH03300.
* alpha-D-Glucose 6-phosphate <=> D-Fructose 6-phosphate (R13199, EC 5.3.1.9). Catalysed by glucose-6-phosphate isomerase: pgi (RGR602_CH00499).
* UDP-glucose => UDP-6-sulfoquinovose. UDP-glucose + Sulfite <=> UDP-6-sulfoquinovose + H2O (R05775, EC 3.13.1.1). Catalysed by UDP-sulfoquinovose synthase: RGR602_CH03370.
* N-Acetyl-D-glucosamine => N-Acetyl-alpha-D-glucosamine 1-phosphate. N-Acetyl-D-glucosamine + ATP <=> N-Acetyl-alpha-D-glucosamine 1-phosphate + ADP (R08968, EC 2.7.1.162, 2.7.1.-). Catalysed by N-acetylmuramate 1-kinase: RGR602_CH00030.
* D-Fructose => D-Fructose 6-phosphate. ATP + D-Fructose <=> ADP + D-Fructose 6-phosphate (R00760, EC 2.7.1.4). Catalysed by fructokinase: frk (RGR602_CH00496).

Modules complete in this genome:
* UDP-Glc biosynthesis, Glc => UDP-Glc (M00549)
* dTDP-L-Rha biosynthesis, Glc-1P => dTDP-L-Rha (M00793)
* UDP-GlcNAc biosynthesis, prokaryotes, Fru-6P => UDP-GlcNAc (M00909)
* UDP-MurNAc biosynthesis, Fru-6P => UDP-MurNAc (M00995)
* UDP-Xyl/L-Ara biosynthesis, UDP-Glc => UDP-Xyl => UDP-L-Ala (M00997)
* UDP-GlcA/GalA biosynthesis, UDP-Glc => UDP-GlcA => UDP-GalA (M00999)
